One subsystem of AGORA2 Streptococcus pneumoniae 4075 00, a genome-scale metabolic model of Streptococcus pneumoniae 4075 00, version 2.01: 8 reactions and 1 gene.

1. a-galactosidase (melibiose), EC 3.2.1.22
   H2O + Melibiose => D-Galactose + D-glucose  (cytosol)
   Genes: CN28_RS11580
   MetaNetX MNXR93706

2. a-galactosidase (stachyose), EC 3.2.1.22
   H2O + Stachyose <=> D-Galactose + Raffinose  (cytosol)
   Genes: CN28_RS11580
   MetaNetX MNXR35877

3. Raffinose galactohydrolase, EC 3.2.1.22
   H2O + Raffinose => D-Galactose + Sucrose  (cytosol)
   Genes: CN28_RS11580
   MetaNetX MNXR32322

4. sucrose hydrolyzing enzyme, EC 3.2.1.26
   H2O + Sucrose => D-Fructose + D-glucose  (cytosol)
   MetaNetX MNXR93687

5. Inulin degradation by beta-2->1-fructanase
   29 H2O + Chicory inulin => 29 D-Fructose + D-glucose  (cytosol)

6. Beta-2-1 fructan degradation, extracellular, EC 3.2.1.65
   2 H2O + Kestose (2 fru, 1 glc inulin-type fructo-oligosaccharide) => 2 D-Fructose + D-glucose  (extracellular space)

7. Beta-2-1 fructan degradation, extracellular, EC 3.2.1.65
   4 H2O + Kestopentaose (4 fru, 1 glc inulin-type fructo-oligosaccharide) => 4 D-Fructose + D-glucose  (extracellular space)

8. Beta-2-1 fructan degradation, extracellular, EC 3.2.1.65
   3 H2O + Kestotetraose (3 fru, 1 glc inulin-type fructo-oligosaccharide) => 3 D-Fructose + D-glucose  (extracellular space)

Subsystem: Plant polysaccharide degradation